Lactobacillus casei UW4 (Tjmoutinho/Lactobacillus): beta-Alanine metabolism
Organism: Lacticaseibacillus casei UW4
3 reactions and 3 genes.
The model file names no subsystems; reactions are grouped by the subsystem or pathway that their identifiers have in BiGG, VMH, KEGG or MetaCyc, so a group may be only a fragment of its pathway.

1. N-Acetyl-beta-alanine amidohydrolase (rxn00658_c), EC 3.5.1.21
   H2O + N-Acetyl-beta-alanine <-> Acetate + beta-Alanine  (cytosol)
   Genes: 1051661_._4_._peg_._1782

2. 3-aminopropanal:NAD+ oxidoreductase (rxn00653_c), EC 1.2.1.-, 1.2.1.19, 1.2.1.3
   NADH + 2 H+ + beta-Alanine <-> H2O + NAD + 3-Aminopropanal  (cytosol)
   Genes: 1051661_._4_._peg_._1508

3. beta-alanyl-CoA ammonia-lyase (acryloyl-CoA-forming) (rxn02182_c), EC 4.3.1.6
   beta-Alanyl-CoA <-> NH3 + Acrylyl-CoA  (cytosol)
   Genes: 1051661_._4_._peg_._1136